Reactions with no subsystem in Komagataella phaffii GS115 (part 103 of 129)
Subsystem of modelPP_PHO (edkerk/pcSecYeastSpecies), a genome-scale metabolic model of Komagataella phaffii GS115. It holds 18092 reactions and 849 genes.

15896. r_PAS_chr3_0693_peptide_translation
   1006 H2O + 503 ATP + 503 GTP + 14 L-Tyrosyl-tRNA(Tyr) + 12 L-Alanyl-tRNA(Ala) + 21 L-Arginyl-tRNA(Arg) + 9 L-Asparaginyl-tRNA(Asn) + 3 L-Cysteinyl-tRNA(Cys) + 10 L-Glutaminyl-tRNA(Gln) + 16 Glycyl-tRNA(Gly) + 7 L-Histidyl-tRNA(His) + 18 L-Isoleucyl-tRNA(Ile) + 26 L-Leucyl-tRNA(Leu) + 12 L-Lysine-tRNA (Lys) + 4 L-Methionyl-tRNA (Met) + 5 L-Phenylalanyl-tRNA(Phe) + 12 L-Prolyl-tRNA(Pro) + 17 L-Seryl-tRNA(Ser) + 9 L-Threonyl-tRNA(Thr) + 5 L-Tryptophanyl-tRNA(Trp) + 16 L-Valyl-tRNA(Val) + 15 L-Aspartyl-tRNA(Asp) + 20 L-Glutamyl-tRNA(Glu) => 1006 H+ + 1006 Phosphate + 503 ADP + 503 GDP + 14 tRNA(Tyr) + 12 tRNA(Ala) + 21 tRNA(Arg) + 9 tRNA(Asn) + 3 tRNA(Cys) + 10 tRNA(Gln) + 16 tRNA(Gly) + 7 tRNA(His) + 18 tRNA(Ile) + 26 tRNA(Leu) + 12 tRNA(Lys) + 4 tRNA(Met) + 5 tRNA(Phe) + 12 tRNA(Pro) + 17 tRNA(Ser) + 9 tRNA(Thr) + 5 tRNA(Trp) + 16 tRNA(Val) + 15 tRNA(Asp) + 20 tRNA (Glu) + PAS_chr3_0693_peptide  (cytoplasm)

15897. r_PAS_chr3_0703_peptide_translation
   4054 H2O + 2027 ATP + 2027 GTP + 35 L-Tyrosyl-tRNA(Tyr) + 61 L-Alanyl-tRNA(Ala) + 42 L-Arginyl-tRNA(Arg) + 52 L-Asparaginyl-tRNA(Asn) + 14 L-Cysteinyl-tRNA(Cys) + 35 L-Glutaminyl-tRNA(Gln) + 47 Glycyl-tRNA(Gly) + 20 L-Histidyl-tRNA(His) + 69 L-Isoleucyl-tRNA(Ile) + 100 L-Leucyl-tRNA(Leu) + 86 L-Lysine-tRNA (Lys) + 25 L-Methionyl-tRNA (Met) + 44 L-Phenylalanyl-tRNA(Phe) + 49 L-Prolyl-tRNA(Pro) + 74 L-Seryl-tRNA(Ser) + 62 L-Threonyl-tRNA(Thr) + 22 L-Tryptophanyl-tRNA(Trp) + 49 L-Valyl-tRNA(Val) + 57 L-Aspartyl-tRNA(Asp) + 70 L-Glutamyl-tRNA(Glu) => 4054 H+ + 4054 Phosphate + 2027 ADP + 2027 GDP + 35 tRNA(Tyr) + 61 tRNA(Ala) + 42 tRNA(Arg) + 52 tRNA(Asn) + 14 tRNA(Cys) + 35 tRNA(Gln) + 47 tRNA(Gly) + 20 tRNA(His) + 69 tRNA(Ile) + 100 tRNA(Leu) + 86 tRNA(Lys) + 25 tRNA(Met) + 44 tRNA(Phe) + 49 tRNA(Pro) + 74 tRNA(Ser) + 62 tRNA(Thr) + 22 tRNA(Trp) + 49 tRNA(Val) + 57 tRNA(Asp) + 70 tRNA (Glu) + PAS_chr3_0703_peptide  (cytoplasm)

15898. r_PAS_chr3_0704_peptide_translation
   926 H2O + 463 ATP + 463 GTP + 3 L-Tyrosyl-tRNA(Tyr) + 24 L-Alanyl-tRNA(Ala) + 12 L-Arginyl-tRNA(Arg) + 6 L-Asparaginyl-tRNA(Asn) + 7 L-Glutaminyl-tRNA(Gln) + 8 Glycyl-tRNA(Gly) + 15 L-Isoleucyl-tRNA(Ile) + 26 L-Leucyl-tRNA(Leu) + 29 L-Lysine-tRNA (Lys) + 3 L-Methionyl-tRNA (Met) + 9 L-Phenylalanyl-tRNA(Phe) + 2 L-Prolyl-tRNA(Pro) + 16 L-Seryl-tRNA(Ser) + 6 L-Threonyl-tRNA(Thr) + 19 L-Valyl-tRNA(Val) + 14 L-Aspartyl-tRNA(Asp) + 32 L-Glutamyl-tRNA(Glu) => 926 H+ + 926 Phosphate + 463 ADP + 463 GDP + 3 tRNA(Tyr) + 24 tRNA(Ala) + 12 tRNA(Arg) + 6 tRNA(Asn) + 7 tRNA(Gln) + 8 tRNA(Gly) + 15 tRNA(Ile) + 26 tRNA(Leu) + 29 tRNA(Lys) + 3 tRNA(Met) + 9 tRNA(Phe) + 2 tRNA(Pro) + 16 tRNA(Ser) + 6 tRNA(Thr) + 19 tRNA(Val) + 14 tRNA(Asp) + 32 tRNA (Glu) + PAS_chr3_0704_peptide  (cytoplasm)

15899. r_PAS_chr3_0707_peptide_translation
   1250 H2O + 625 ATP + 625 GTP + 11 L-Tyrosyl-tRNA(Tyr) + 11 L-Alanyl-tRNA(Ala) + 11 L-Arginyl-tRNA(Arg) + 17 L-Asparaginyl-tRNA(Asn) + 3 L-Cysteinyl-tRNA(Cys) + 11 L-Glutaminyl-tRNA(Gln) + 18 Glycyl-tRNA(Gly) + 8 L-Histidyl-tRNA(His) + 16 L-Isoleucyl-tRNA(Ile) + 20 L-Leucyl-tRNA(Leu) + 20 L-Lysine-tRNA (Lys) + 3 L-Methionyl-tRNA (Met) + 14 L-Phenylalanyl-tRNA(Phe) + 16 L-Prolyl-tRNA(Pro) + 30 L-Seryl-tRNA(Ser) + 18 L-Threonyl-tRNA(Thr) + 5 L-Tryptophanyl-tRNA(Trp) + 22 L-Valyl-tRNA(Val) + 26 L-Aspartyl-tRNA(Asp) + 32 L-Glutamyl-tRNA(Glu) => 1250 H+ + 1250 Phosphate + 625 ADP + 625 GDP + 11 tRNA(Tyr) + 11 tRNA(Ala) + 11 tRNA(Arg) + 17 tRNA(Asn) + 3 tRNA(Cys) + 11 tRNA(Gln) + 18 tRNA(Gly) + 8 tRNA(His) + 16 tRNA(Ile) + 20 tRNA(Leu) + 20 tRNA(Lys) + 3 tRNA(Met) + 14 tRNA(Phe) + 16 tRNA(Pro) + 30 tRNA(Ser) + 18 tRNA(Thr) + 5 tRNA(Trp) + 22 tRNA(Val) + 26 tRNA(Asp) + 32 tRNA (Glu) + PAS_chr3_0707_peptide  (cytoplasm)

15900. r_PAS_chr3_0726_peptide_translation
   630 H2O + 315 ATP + 315 GTP + 3 L-Tyrosyl-tRNA(Tyr) + 11 L-Alanyl-tRNA(Ala) + 6 L-Arginyl-tRNA(Arg) + 8 L-Asparaginyl-tRNA(Asn) + 5 L-Cysteinyl-tRNA(Cys) + 6 L-Glutaminyl-tRNA(Gln) + 8 Glycyl-tRNA(Gly) + 3 L-Histidyl-tRNA(His) + 8 L-Isoleucyl-tRNA(Ile) + 19 L-Leucyl-tRNA(Leu) + 9 L-Lysine-tRNA (Lys) + 5 L-Methionyl-tRNA (Met) + 10 L-Phenylalanyl-tRNA(Phe) + 9 L-Prolyl-tRNA(Pro) + 12 L-Seryl-tRNA(Ser) + 10 L-Threonyl-tRNA(Thr) + 7 L-Valyl-tRNA(Val) + 8 L-Aspartyl-tRNA(Asp) + 10 L-Glutamyl-tRNA(Glu) => 630 H+ + 630 Phosphate + 315 ADP + 315 GDP + 3 tRNA(Tyr) + 11 tRNA(Ala) + 6 tRNA(Arg) + 8 tRNA(Asn) + 5 tRNA(Cys) + 6 tRNA(Gln) + 8 tRNA(Gly) + 3 tRNA(His) + 8 tRNA(Ile) + 19 tRNA(Leu) + 9 tRNA(Lys) + 5 tRNA(Met) + 10 tRNA(Phe) + 9 tRNA(Pro) + 12 tRNA(Ser) + 10 tRNA(Thr) + 7 tRNA(Val) + 8 tRNA(Asp) + 10 tRNA (Glu) + PAS_chr3_0726_peptide  (cytoplasm)

15901. r_PAS_chr3_0731_peptide_translation
   2458 H2O + 1229 ATP + 1229 GTP + 8 L-Tyrosyl-tRNA(Tyr) + 63 L-Alanyl-tRNA(Ala) + 25 L-Arginyl-tRNA(Arg) + 24 L-Asparaginyl-tRNA(Asn) + 3 L-Cysteinyl-tRNA(Cys) + 22 L-Glutaminyl-tRNA(Gln) + 40 Glycyl-tRNA(Gly) + 5 L-Histidyl-tRNA(His) + 38 L-Isoleucyl-tRNA(Ile) + 50 L-Leucyl-tRNA(Leu) + 50 L-Lysine-tRNA (Lys) + 8 L-Methionyl-tRNA (Met) + 29 L-Phenylalanyl-tRNA(Phe) + 20 L-Prolyl-tRNA(Pro) + 44 L-Seryl-tRNA(Ser) + 43 L-Threonyl-tRNA(Thr) + L-Tryptophanyl-tRNA(Trp) + 49 L-Valyl-tRNA(Val) + 45 L-Aspartyl-tRNA(Asp) + 47 L-Glutamyl-tRNA(Glu) => 2458 H+ + 2458 Phosphate + 1229 ADP + 1229 GDP + 8 tRNA(Tyr) + 63 tRNA(Ala) + 25 tRNA(Arg) + 24 tRNA(Asn) + 3 tRNA(Cys) + 22 tRNA(Gln) + 40 tRNA(Gly) + 5 tRNA(His) + 38 tRNA(Ile) + 50 tRNA(Leu) + 50 tRNA(Lys) + 8 tRNA(Met) + 29 tRNA(Phe) + 20 tRNA(Pro) + 44 tRNA(Ser) + 43 tRNA(Thr) + tRNA(Trp) + 49 tRNA(Val) + 45 tRNA(Asp) + 47 tRNA (Glu) + PAS_chr3_0731_peptide  (cytoplasm)

15902. r_PAS_chr3_0733_peptide_translation
   2250 H2O + 1125 ATP + 1125 GTP + 28 L-Tyrosyl-tRNA(Tyr) + 31 L-Alanyl-tRNA(Ala) + 28 L-Arginyl-tRNA(Arg) + 22 L-Asparaginyl-tRNA(Asn) + 13 L-Cysteinyl-tRNA(Cys) + 7 L-Glutaminyl-tRNA(Gln) + 45 Glycyl-tRNA(Gly) + 9 L-Histidyl-tRNA(His) + 38 L-Isoleucyl-tRNA(Ile) + 53 L-Leucyl-tRNA(Leu) + 40 L-Lysine-tRNA (Lys) + 14 L-Methionyl-tRNA (Met) + 27 L-Phenylalanyl-tRNA(Phe) + 27 L-Prolyl-tRNA(Pro) + 44 L-Seryl-tRNA(Ser) + 36 L-Threonyl-tRNA(Thr) + 4 L-Tryptophanyl-tRNA(Trp) + 32 L-Valyl-tRNA(Val) + 35 L-Aspartyl-tRNA(Asp) + 29 L-Glutamyl-tRNA(Glu) => 2250 H+ + 2250 Phosphate + 1125 ADP + 1125 GDP + 28 tRNA(Tyr) + 31 tRNA(Ala) + 28 tRNA(Arg) + 22 tRNA(Asn) + 13 tRNA(Cys) + 7 tRNA(Gln) + 45 tRNA(Gly) + 9 tRNA(His) + 38 tRNA(Ile) + 53 tRNA(Leu) + 40 tRNA(Lys) + 14 tRNA(Met) + 27 tRNA(Phe) + 27 tRNA(Pro) + 44 tRNA(Ser) + 36 tRNA(Thr) + 4 tRNA(Trp) + 32 tRNA(Val) + 35 tRNA(Asp) + 29 tRNA (Glu) + PAS_chr3_0733_peptide  (cytoplasm)

15903. r_PAS_chr3_0735_peptide_translation
   1710 H2O + 855 ATP + 855 GTP + 20 L-Tyrosyl-tRNA(Tyr) + 29 L-Alanyl-tRNA(Ala) + 15 L-Arginyl-tRNA(Arg) + 16 L-Asparaginyl-tRNA(Asn) + 10 L-Cysteinyl-tRNA(Cys) + 6 L-Glutaminyl-tRNA(Gln) + 18 Glycyl-tRNA(Gly) + 12 L-Histidyl-tRNA(His) + 29 L-Isoleucyl-tRNA(Ile) + 45 L-Leucyl-tRNA(Leu) + 16 L-Lysine-tRNA (Lys) + 17 L-Methionyl-tRNA (Met) + 32 L-Phenylalanyl-tRNA(Phe) + 22 L-Prolyl-tRNA(Pro) + 38 L-Seryl-tRNA(Ser) + 21 L-Threonyl-tRNA(Thr) + 14 L-Tryptophanyl-tRNA(Trp) + 32 L-Valyl-tRNA(Val) + 23 L-Aspartyl-tRNA(Asp) + 12 L-Glutamyl-tRNA(Glu) => 1710 H+ + 1710 Phosphate + 855 ADP + 855 GDP + 20 tRNA(Tyr) + 29 tRNA(Ala) + 15 tRNA(Arg) + 16 tRNA(Asn) + 10 tRNA(Cys) + 6 tRNA(Gln) + 18 tRNA(Gly) + 12 tRNA(His) + 29 tRNA(Ile) + 45 tRNA(Leu) + 16 tRNA(Lys) + 17 tRNA(Met) + 32 tRNA(Phe) + 22 tRNA(Pro) + 38 tRNA(Ser) + 21 tRNA(Thr) + 14 tRNA(Trp) + 32 tRNA(Val) + 23 tRNA(Asp) + 12 tRNA (Glu) + PAS_chr3_0735_peptide  (cytoplasm)

15904. r_PAS_chr3_0741_peptide_translation
   1858 H2O + 929 ATP + 929 GTP + 27 L-Tyrosyl-tRNA(Tyr) + 26 L-Alanyl-tRNA(Ala) + 14 L-Arginyl-tRNA(Arg) + 21 L-Asparaginyl-tRNA(Asn) + 8 L-Glutaminyl-tRNA(Gln) + 23 Glycyl-tRNA(Gly) + 6 L-Histidyl-tRNA(His) + 36 L-Isoleucyl-tRNA(Ile) + 47 L-Leucyl-tRNA(Leu) + 32 L-Lysine-tRNA (Lys) + 6 L-Methionyl-tRNA (Met) + 25 L-Phenylalanyl-tRNA(Phe) + 25 L-Prolyl-tRNA(Pro) + 47 L-Seryl-tRNA(Ser) + 25 L-Threonyl-tRNA(Thr) + 6 L-Tryptophanyl-tRNA(Trp) + 36 L-Valyl-tRNA(Val) + 23 L-Aspartyl-tRNA(Asp) + 31 L-Glutamyl-tRNA(Glu) => 1858 H+ + 1858 Phosphate + 929 ADP + 929 GDP + 27 tRNA(Tyr) + 26 tRNA(Ala) + 14 tRNA(Arg) + 21 tRNA(Asn) + 8 tRNA(Gln) + 23 tRNA(Gly) + 6 tRNA(His) + 36 tRNA(Ile) + 47 tRNA(Leu) + 32 tRNA(Lys) + 6 tRNA(Met) + 25 tRNA(Phe) + 25 tRNA(Pro) + 47 tRNA(Ser) + 25 tRNA(Thr) + 6 tRNA(Trp) + 36 tRNA(Val) + 23 tRNA(Asp) + 31 tRNA (Glu) + PAS_chr3_0741_peptide  (cytoplasm)

15905. r_PAS_chr3_0743_peptide_translation
   1182 H2O + 591 ATP + 591 GTP + 10 L-Tyrosyl-tRNA(Tyr) + 27 L-Alanyl-tRNA(Ala) + 12 L-Arginyl-tRNA(Arg) + 14 L-Asparaginyl-tRNA(Asn) + 3 L-Cysteinyl-tRNA(Cys) + 8 L-Glutaminyl-tRNA(Gln) + 21 Glycyl-tRNA(Gly) + 7 L-Histidyl-tRNA(His) + 26 L-Isoleucyl-tRNA(Ile) + 22 L-Leucyl-tRNA(Leu) + 19 L-Lysine-tRNA (Lys) + 3 L-Methionyl-tRNA (Met) + 14 L-Phenylalanyl-tRNA(Phe) + 14 L-Prolyl-tRNA(Pro) + 24 L-Seryl-tRNA(Ser) + 13 L-Threonyl-tRNA(Thr) + L-Tryptophanyl-tRNA(Trp) + 21 L-Valyl-tRNA(Val) + 17 L-Aspartyl-tRNA(Asp) + 19 L-Glutamyl-tRNA(Glu) => 1182 H+ + 1182 Phosphate + 591 ADP + 591 GDP + 10 tRNA(Tyr) + 27 tRNA(Ala) + 12 tRNA(Arg) + 14 tRNA(Asn) + 3 tRNA(Cys) + 8 tRNA(Gln) + 21 tRNA(Gly) + 7 tRNA(His) + 26 tRNA(Ile) + 22 tRNA(Leu) + 19 tRNA(Lys) + 3 tRNA(Met) + 14 tRNA(Phe) + 14 tRNA(Pro) + 24 tRNA(Ser) + 13 tRNA(Thr) + tRNA(Trp) + 21 tRNA(Val) + 17 tRNA(Asp) + 19 tRNA (Glu) + PAS_chr3_0743_peptide  (cytoplasm)

15906. r_PAS_chr3_0744_peptide_translation
   1282 H2O + 641 ATP + 641 GTP + 13 L-Tyrosyl-tRNA(Tyr) + 23 L-Alanyl-tRNA(Ala) + 15 L-Arginyl-tRNA(Arg) + 17 L-Asparaginyl-tRNA(Asn) + L-Cysteinyl-tRNA(Cys) + 11 L-Glutaminyl-tRNA(Gln) + 21 Glycyl-tRNA(Gly) + 9 L-Histidyl-tRNA(His) + 19 L-Isoleucyl-tRNA(Ile) + 44 L-Leucyl-tRNA(Leu) + 21 L-Lysine-tRNA (Lys) + 2 L-Methionyl-tRNA (Met) + 15 L-Phenylalanyl-tRNA(Phe) + 15 L-Prolyl-tRNA(Pro) + 17 L-Seryl-tRNA(Ser) + 9 L-Threonyl-tRNA(Thr) + 5 L-Tryptophanyl-tRNA(Trp) + 21 L-Valyl-tRNA(Val) + 22 L-Aspartyl-tRNA(Asp) + 20 L-Glutamyl-tRNA(Glu) => 1282 H+ + 1282 Phosphate + 641 ADP + 641 GDP + 13 tRNA(Tyr) + 23 tRNA(Ala) + 15 tRNA(Arg) + 17 tRNA(Asn) + tRNA(Cys) + 11 tRNA(Gln) + 21 tRNA(Gly) + 9 tRNA(His) + 19 tRNA(Ile) + 44 tRNA(Leu) + 21 tRNA(Lys) + 2 tRNA(Met) + 15 tRNA(Phe) + 15 tRNA(Pro) + 17 tRNA(Ser) + 9 tRNA(Thr) + 5 tRNA(Trp) + 21 tRNA(Val) + 22 tRNA(Asp) + 20 tRNA (Glu) + PAS_chr3_0744_peptide  (cytoplasm)

15907. r_PAS_chr3_0745_peptide_translation
   246 H2O + 123 ATP + 123 GTP + L-Tyrosyl-tRNA(Tyr) + 3 L-Alanyl-tRNA(Ala) + L-Arginyl-tRNA(Arg) + 2 L-Asparaginyl-tRNA(Asn) + 6 L-Cysteinyl-tRNA(Cys) + 5 L-Glutaminyl-tRNA(Gln) + 4 Glycyl-tRNA(Gly) + 2 L-Isoleucyl-tRNA(Ile) + 3 L-Leucyl-tRNA(Leu) + 8 L-Lysine-tRNA (Lys) + 3 L-Methionyl-tRNA (Met) + 2 L-Phenylalanyl-tRNA(Phe) + 5 L-Prolyl-tRNA(Pro) + 4 L-Seryl-tRNA(Ser) + L-Threonyl-tRNA(Thr) + 2 L-Valyl-tRNA(Val) + 5 L-Aspartyl-tRNA(Asp) + 4 L-Glutamyl-tRNA(Glu) => 246 H+ + 246 Phosphate + 123 ADP + 123 GDP + tRNA(Tyr) + 3 tRNA(Ala) + tRNA(Arg) + 2 tRNA(Asn) + 6 tRNA(Cys) + 5 tRNA(Gln) + 4 tRNA(Gly) + 2 tRNA(Ile) + 3 tRNA(Leu) + 8 tRNA(Lys) + 3 tRNA(Met) + 2 tRNA(Phe) + 5 tRNA(Pro) + 4 tRNA(Ser) + tRNA(Thr) + 2 tRNA(Val) + 5 tRNA(Asp) + 4 tRNA (Glu) + PAS_chr3_0745_peptide  (cytoplasm)

15908. r_PAS_chr3_0754_peptide_translation
   4294 H2O + 2147 ATP + 2147 GTP + 38 L-Tyrosyl-tRNA(Tyr) + 77 L-Alanyl-tRNA(Ala) + 42 L-Arginyl-tRNA(Arg) + 43 L-Asparaginyl-tRNA(Asn) + 11 L-Cysteinyl-tRNA(Cys) + 42 L-Glutaminyl-tRNA(Gln) + 61 Glycyl-tRNA(Gly) + 19 L-Histidyl-tRNA(His) + 70 L-Isoleucyl-tRNA(Ile) + 93 L-Leucyl-tRNA(Leu) + 103 L-Lysine-tRNA (Lys) + 15 L-Methionyl-tRNA (Met) + 44 L-Phenylalanyl-tRNA(Phe) + 54 L-Prolyl-tRNA(Pro) + 67 L-Seryl-tRNA(Ser) + 57 L-Threonyl-tRNA(Thr) + 22 L-Tryptophanyl-tRNA(Trp) + 63 L-Valyl-tRNA(Val) + 61 L-Aspartyl-tRNA(Asp) + 91 L-Glutamyl-tRNA(Glu) => 4294 H+ + 4294 Phosphate + 2147 ADP + 2147 GDP + 38 tRNA(Tyr) + 77 tRNA(Ala) + 42 tRNA(Arg) + 43 tRNA(Asn) + 11 tRNA(Cys) + 42 tRNA(Gln) + 61 tRNA(Gly) + 19 tRNA(His) + 70 tRNA(Ile) + 93 tRNA(Leu) + 103 tRNA(Lys) + 15 tRNA(Met) + 44 tRNA(Phe) + 54 tRNA(Pro) + 67 tRNA(Ser) + 57 tRNA(Thr) + 22 tRNA(Trp) + 63 tRNA(Val) + 61 tRNA(Asp) + 91 tRNA (Glu) + PAS_chr3_0754_peptide  (cytoplasm)

15909. r_PAS_chr3_0756_peptide_translation
   1230 H2O + 615 ATP + 615 GTP + 13 L-Tyrosyl-tRNA(Tyr) + 23 L-Alanyl-tRNA(Ala) + 17 L-Arginyl-tRNA(Arg) + 8 L-Asparaginyl-tRNA(Asn) + 2 L-Cysteinyl-tRNA(Cys) + 7 L-Glutaminyl-tRNA(Gln) + 25 Glycyl-tRNA(Gly) + 9 L-Histidyl-tRNA(His) + 23 L-Isoleucyl-tRNA(Ile) + 29 L-Leucyl-tRNA(Leu) + 17 L-Lysine-tRNA (Lys) + 10 L-Methionyl-tRNA (Met) + 18 L-Phenylalanyl-tRNA(Phe) + 10 L-Prolyl-tRNA(Pro) + 28 L-Seryl-tRNA(Ser) + 23 L-Threonyl-tRNA(Thr) + 3 L-Tryptophanyl-tRNA(Trp) + 21 L-Valyl-tRNA(Val) + 8 L-Aspartyl-tRNA(Asp) + 13 L-Glutamyl-tRNA(Glu) => 1230 H+ + 1230 Phosphate + 615 ADP + 615 GDP + 13 tRNA(Tyr) + 23 tRNA(Ala) + 17 tRNA(Arg) + 8 tRNA(Asn) + 2 tRNA(Cys) + 7 tRNA(Gln) + 25 tRNA(Gly) + 9 tRNA(His) + 23 tRNA(Ile) + 29 tRNA(Leu) + 17 tRNA(Lys) + 10 tRNA(Met) + 18 tRNA(Phe) + 10 tRNA(Pro) + 28 tRNA(Ser) + 23 tRNA(Thr) + 3 tRNA(Trp) + 21 tRNA(Val) + 8 tRNA(Asp) + 13 tRNA (Glu) + PAS_chr3_0756_peptide  (cytoplasm)

15910. r_PAS_chr3_0761_peptide_translation
   3138 H2O + 1569 ATP + 1569 GTP + 24 L-Tyrosyl-tRNA(Tyr) + 55 L-Alanyl-tRNA(Ala) + 40 L-Arginyl-tRNA(Arg) + 39 L-Asparaginyl-tRNA(Asn) + 9 L-Cysteinyl-tRNA(Cys) + 30 L-Glutaminyl-tRNA(Gln) + 33 Glycyl-tRNA(Gly) + 16 L-Histidyl-tRNA(His) + 54 L-Isoleucyl-tRNA(Ile) + 73 L-Leucyl-tRNA(Leu) + 58 L-Lysine-tRNA (Lys) + 7 L-Methionyl-tRNA (Met) + 28 L-Phenylalanyl-tRNA(Phe) + 34 L-Prolyl-tRNA(Pro) + 81 L-Seryl-tRNA(Ser) + 52 L-Threonyl-tRNA(Thr) + 8 L-Tryptophanyl-tRNA(Trp) + 52 L-Valyl-tRNA(Val) + 43 L-Aspartyl-tRNA(Asp) + 48 L-Glutamyl-tRNA(Glu) => 3138 H+ + 3138 Phosphate + 1569 ADP + 1569 GDP + 24 tRNA(Tyr) + 55 tRNA(Ala) + 40 tRNA(Arg) + 39 tRNA(Asn) + 9 tRNA(Cys) + 30 tRNA(Gln) + 33 tRNA(Gly) + 16 tRNA(His) + 54 tRNA(Ile) + 73 tRNA(Leu) + 58 tRNA(Lys) + 7 tRNA(Met) + 28 tRNA(Phe) + 34 tRNA(Pro) + 81 tRNA(Ser) + 52 tRNA(Thr) + 8 tRNA(Trp) + 52 tRNA(Val) + 43 tRNA(Asp) + 48 tRNA (Glu) + PAS_chr3_0761_peptide  (cytoplasm)

15911. r_PAS_chr3_0763_peptide_translation
   1122 H2O + 561 ATP + 561 GTP + 10 L-Tyrosyl-tRNA(Tyr) + 44 L-Alanyl-tRNA(Ala) + 10 L-Arginyl-tRNA(Arg) + 12 L-Asparaginyl-tRNA(Asn) + 2 L-Cysteinyl-tRNA(Cys) + 9 L-Glutaminyl-tRNA(Gln) + 29 Glycyl-tRNA(Gly) + 4 L-Histidyl-tRNA(His) + 22 L-Isoleucyl-tRNA(Ile) + 23 L-Leucyl-tRNA(Leu) + 4 L-Lysine-tRNA (Lys) + 10 L-Methionyl-tRNA (Met) + 20 L-Phenylalanyl-tRNA(Phe) + 17 L-Prolyl-tRNA(Pro) + 13 L-Seryl-tRNA(Ser) + 14 L-Threonyl-tRNA(Thr) + 8 L-Tryptophanyl-tRNA(Trp) + 14 L-Valyl-tRNA(Val) + 7 L-Aspartyl-tRNA(Asp) + 8 L-Glutamyl-tRNA(Glu) => 1122 H+ + 1122 Phosphate + 561 ADP + 561 GDP + 10 tRNA(Tyr) + 44 tRNA(Ala) + 10 tRNA(Arg) + 12 tRNA(Asn) + 2 tRNA(Cys) + 9 tRNA(Gln) + 29 tRNA(Gly) + 4 tRNA(His) + 22 tRNA(Ile) + 23 tRNA(Leu) + 4 tRNA(Lys) + 10 tRNA(Met) + 20 tRNA(Phe) + 17 tRNA(Pro) + 13 tRNA(Ser) + 14 tRNA(Thr) + 8 tRNA(Trp) + 14 tRNA(Val) + 7 tRNA(Asp) + 8 tRNA (Glu) + PAS_chr3_0763_peptide  (cytoplasm)

15912. r_PAS_chr3_0765_peptide_translation
   2526 H2O + 1263 ATP + 1263 GTP + 21 L-Tyrosyl-tRNA(Tyr) + 23 L-Alanyl-tRNA(Ala) + 27 L-Arginyl-tRNA(Arg) + 34 L-Asparaginyl-tRNA(Asn) + 13 L-Cysteinyl-tRNA(Cys) + 21 L-Glutaminyl-tRNA(Gln) + 25 Glycyl-tRNA(Gly) + 17 L-Histidyl-tRNA(His) + 56 L-Isoleucyl-tRNA(Ile) + 69 L-Leucyl-tRNA(Leu) + 46 L-Lysine-tRNA (Lys) + 8 L-Methionyl-tRNA (Met) + 32 L-Phenylalanyl-tRNA(Phe) + 37 L-Prolyl-tRNA(Pro) + 54 L-Seryl-tRNA(Ser) + 37 L-Threonyl-tRNA(Thr) + 6 L-Tryptophanyl-tRNA(Trp) + 32 L-Valyl-tRNA(Val) + 40 L-Aspartyl-tRNA(Asp) + 33 L-Glutamyl-tRNA(Glu) => 2526 H+ + 2526 Phosphate + 1263 ADP + 1263 GDP + 21 tRNA(Tyr) + 23 tRNA(Ala) + 27 tRNA(Arg) + 34 tRNA(Asn) + 13 tRNA(Cys) + 21 tRNA(Gln) + 25 tRNA(Gly) + 17 tRNA(His) + 56 tRNA(Ile) + 69 tRNA(Leu) + 46 tRNA(Lys) + 8 tRNA(Met) + 32 tRNA(Phe) + 37 tRNA(Pro) + 54 tRNA(Ser) + 37 tRNA(Thr) + 6 tRNA(Trp) + 32 tRNA(Val) + 40 tRNA(Asp) + 33 tRNA (Glu) + PAS_chr3_0765_peptide  (cytoplasm)

15913. r_PAS_chr3_0769_peptide_translation
   1310 H2O + 655 ATP + 655 GTP + 8 L-Tyrosyl-tRNA(Tyr) + 20 L-Alanyl-tRNA(Ala) + 11 L-Arginyl-tRNA(Arg) + 18 L-Asparaginyl-tRNA(Asn) + 3 L-Cysteinyl-tRNA(Cys) + 13 L-Glutaminyl-tRNA(Gln) + 19 Glycyl-tRNA(Gly) + 2 L-Histidyl-tRNA(His) + 23 L-Isoleucyl-tRNA(Ile) + 22 L-Leucyl-tRNA(Leu) + 22 L-Lysine-tRNA (Lys) + 16 L-Methionyl-tRNA (Met) + 18 L-Phenylalanyl-tRNA(Phe) + 14 L-Prolyl-tRNA(Pro) + 34 L-Seryl-tRNA(Ser) + 34 L-Threonyl-tRNA(Thr) + 5 L-Tryptophanyl-tRNA(Trp) + 25 L-Valyl-tRNA(Val) + 7 L-Aspartyl-tRNA(Asp) + 13 L-Glutamyl-tRNA(Glu) => 1310 H+ + 1310 Phosphate + 655 ADP + 655 GDP + 8 tRNA(Tyr) + 20 tRNA(Ala) + 11 tRNA(Arg) + 18 tRNA(Asn) + 3 tRNA(Cys) + 13 tRNA(Gln) + 19 tRNA(Gly) + 2 tRNA(His) + 23 tRNA(Ile) + 22 tRNA(Leu) + 22 tRNA(Lys) + 16 tRNA(Met) + 18 tRNA(Phe) + 14 tRNA(Pro) + 34 tRNA(Ser) + 34 tRNA(Thr) + 5 tRNA(Trp) + 25 tRNA(Val) + 7 tRNA(Asp) + 13 tRNA (Glu) + PAS_chr3_0769_peptide  (cytoplasm)

15914. r_PAS_chr3_0770_peptide_translation
   3150 H2O + 1575 ATP + 1575 GTP + 20 L-Tyrosyl-tRNA(Tyr) + 65 L-Alanyl-tRNA(Ala) + 23 L-Arginyl-tRNA(Arg) + 39 L-Asparaginyl-tRNA(Asn) + 5 L-Cysteinyl-tRNA(Cys) + 24 L-Glutaminyl-tRNA(Gln) + 84 Glycyl-tRNA(Gly) + 12 L-Histidyl-tRNA(His) + 55 L-Isoleucyl-tRNA(Ile) + 63 L-Leucyl-tRNA(Leu) + 54 L-Lysine-tRNA (Lys) + 21 L-Methionyl-tRNA (Met) + 29 L-Phenylalanyl-tRNA(Phe) + 39 L-Prolyl-tRNA(Pro) + 33 L-Seryl-tRNA(Ser) + 49 L-Threonyl-tRNA(Thr) + 5 L-Tryptophanyl-tRNA(Trp) + 71 L-Valyl-tRNA(Val) + 52 L-Aspartyl-tRNA(Asp) + 44 L-Glutamyl-tRNA(Glu) => 3150 H+ + 3150 Phosphate + 1575 ADP + 1575 GDP + 20 tRNA(Tyr) + 65 tRNA(Ala) + 23 tRNA(Arg) + 39 tRNA(Asn) + 5 tRNA(Cys) + 24 tRNA(Gln) + 84 tRNA(Gly) + 12 tRNA(His) + 55 tRNA(Ile) + 63 tRNA(Leu) + 54 tRNA(Lys) + 21 tRNA(Met) + 29 tRNA(Phe) + 39 tRNA(Pro) + 33 tRNA(Ser) + 49 tRNA(Thr) + 5 tRNA(Trp) + 71 tRNA(Val) + 52 tRNA(Asp) + 44 tRNA (Glu) + PAS_chr3_0770_peptide  (cytoplasm)

15915. r_PAS_chr3_0781_peptide_translation
   2818 H2O + 1409 ATP + 1409 GTP + 29 L-Tyrosyl-tRNA(Tyr) + 45 L-Alanyl-tRNA(Ala) + 46 L-Arginyl-tRNA(Arg) + 45 L-Asparaginyl-tRNA(Asn) + 9 L-Cysteinyl-tRNA(Cys) + 14 L-Glutaminyl-tRNA(Gln) + 43 Glycyl-tRNA(Gly) + 21 L-Histidyl-tRNA(His) + 45 L-Isoleucyl-tRNA(Ile) + 69 L-Leucyl-tRNA(Leu) + 34 L-Lysine-tRNA (Lys) + 14 L-Methionyl-tRNA (Met) + 31 L-Phenylalanyl-tRNA(Phe) + 31 L-Prolyl-tRNA(Pro) + 46 L-Seryl-tRNA(Ser) + 36 L-Threonyl-tRNA(Thr) + 8 L-Tryptophanyl-tRNA(Trp) + 45 L-Valyl-tRNA(Val) + 47 L-Aspartyl-tRNA(Asp) + 46 L-Glutamyl-tRNA(Glu) => 2818 H+ + 2818 Phosphate + 1409 ADP + 1409 GDP + 29 tRNA(Tyr) + 45 tRNA(Ala) + 46 tRNA(Arg) + 45 tRNA(Asn) + 9 tRNA(Cys) + 14 tRNA(Gln) + 43 tRNA(Gly) + 21 tRNA(His) + 45 tRNA(Ile) + 69 tRNA(Leu) + 34 tRNA(Lys) + 14 tRNA(Met) + 31 tRNA(Phe) + 31 tRNA(Pro) + 46 tRNA(Ser) + 36 tRNA(Thr) + 8 tRNA(Trp) + 45 tRNA(Val) + 47 tRNA(Asp) + 46 tRNA (Glu) + PAS_chr3_0781_peptide  (cytoplasm)

15916. r_PAS_chr3_0783_peptide_translation
   1034 H2O + 517 ATP + 517 GTP + 7 L-Tyrosyl-tRNA(Tyr) + 13 L-Alanyl-tRNA(Ala) + 4 L-Arginyl-tRNA(Arg) + 15 L-Asparaginyl-tRNA(Asn) + 3 L-Cysteinyl-tRNA(Cys) + 3 L-Glutaminyl-tRNA(Gln) + 18 Glycyl-tRNA(Gly) + 11 L-Histidyl-tRNA(His) + 12 L-Isoleucyl-tRNA(Ile) + 21 L-Leucyl-tRNA(Leu) + 21 L-Lysine-tRNA (Lys) + 8 L-Methionyl-tRNA (Met) + 12 L-Phenylalanyl-tRNA(Phe) + 15 L-Prolyl-tRNA(Pro) + 20 L-Seryl-tRNA(Ser) + 23 L-Threonyl-tRNA(Thr) + 3 L-Tryptophanyl-tRNA(Trp) + 16 L-Valyl-tRNA(Val) + 17 L-Aspartyl-tRNA(Asp) + 16 L-Glutamyl-tRNA(Glu) => 1034 H+ + 1034 Phosphate + 517 ADP + 517 GDP + 7 tRNA(Tyr) + 13 tRNA(Ala) + 4 tRNA(Arg) + 15 tRNA(Asn) + 3 tRNA(Cys) + 3 tRNA(Gln) + 18 tRNA(Gly) + 11 tRNA(His) + 12 tRNA(Ile) + 21 tRNA(Leu) + 21 tRNA(Lys) + 8 tRNA(Met) + 12 tRNA(Phe) + 15 tRNA(Pro) + 20 tRNA(Ser) + 23 tRNA(Thr) + 3 tRNA(Trp) + 16 tRNA(Val) + 17 tRNA(Asp) + 16 tRNA (Glu) + PAS_chr3_0783_peptide  (cytoplasm)

15917. r_PAS_chr3_0788_peptide_translation
   902 H2O + 451 ATP + 451 GTP + 2 L-Tyrosyl-tRNA(Tyr) + 24 L-Alanyl-tRNA(Ala) + 9 L-Arginyl-tRNA(Arg) + 5 L-Asparaginyl-tRNA(Asn) + 3 L-Cysteinyl-tRNA(Cys) + 5 L-Glutaminyl-tRNA(Gln) + 20 Glycyl-tRNA(Gly) + 14 L-Histidyl-tRNA(His) + 18 L-Isoleucyl-tRNA(Ile) + 20 L-Leucyl-tRNA(Leu) + 13 L-Lysine-tRNA (Lys) + 7 L-Methionyl-tRNA (Met) + 10 L-Phenylalanyl-tRNA(Phe) + 5 L-Prolyl-tRNA(Pro) + 20 L-Seryl-tRNA(Ser) + 9 L-Threonyl-tRNA(Thr) + L-Tryptophanyl-tRNA(Trp) + 12 L-Valyl-tRNA(Val) + 16 L-Aspartyl-tRNA(Asp) + 12 L-Glutamyl-tRNA(Glu) => 902 H+ + 902 Phosphate + 451 ADP + 451 GDP + 2 tRNA(Tyr) + 24 tRNA(Ala) + 9 tRNA(Arg) + 5 tRNA(Asn) + 3 tRNA(Cys) + 5 tRNA(Gln) + 20 tRNA(Gly) + 14 tRNA(His) + 18 tRNA(Ile) + 20 tRNA(Leu) + 13 tRNA(Lys) + 7 tRNA(Met) + 10 tRNA(Phe) + 5 tRNA(Pro) + 20 tRNA(Ser) + 9 tRNA(Thr) + tRNA(Trp) + 12 tRNA(Val) + 16 tRNA(Asp) + 12 tRNA (Glu) + PAS_chr3_0788_peptide  (cytoplasm)

15918. r_PAS_chr3_0799_peptide_translation
   4578 H2O + 2289 ATP + 2289 GTP + 37 L-Tyrosyl-tRNA(Tyr) + 106 L-Alanyl-tRNA(Ala) + 50 L-Arginyl-tRNA(Arg) + 50 L-Asparaginyl-tRNA(Asn) + 7 L-Cysteinyl-tRNA(Cys) + 36 L-Glutaminyl-tRNA(Gln) + 77 Glycyl-tRNA(Gly) + 20 L-Histidyl-tRNA(His) + 77 L-Isoleucyl-tRNA(Ile) + 106 L-Leucyl-tRNA(Leu) + 69 L-Lysine-tRNA (Lys) + 17 L-Methionyl-tRNA (Met) + 46 L-Phenylalanyl-tRNA(Phe) + 52 L-Prolyl-tRNA(Pro) + 78 L-Seryl-tRNA(Ser) + 58 L-Threonyl-tRNA(Thr) + 10 L-Tryptophanyl-tRNA(Trp) + 95 L-Valyl-tRNA(Val) + 57 L-Aspartyl-tRNA(Asp) + 96 L-Glutamyl-tRNA(Glu) => 4578 H+ + 4578 Phosphate + 2289 ADP + 2289 GDP + 37 tRNA(Tyr) + 106 tRNA(Ala) + 50 tRNA(Arg) + 50 tRNA(Asn) + 7 tRNA(Cys) + 36 tRNA(Gln) + 77 tRNA(Gly) + 20 tRNA(His) + 77 tRNA(Ile) + 106 tRNA(Leu) + 69 tRNA(Lys) + 17 tRNA(Met) + 46 tRNA(Phe) + 52 tRNA(Pro) + 78 tRNA(Ser) + 58 tRNA(Thr) + 10 tRNA(Trp) + 95 tRNA(Val) + 57 tRNA(Asp) + 96 tRNA (Glu) + PAS_chr3_0799_peptide  (cytoplasm)

15919. r_PAS_chr3_0808_peptide_translation
   1934 H2O + 967 ATP + 967 GTP + 20 L-Tyrosyl-tRNA(Tyr) + 37 L-Alanyl-tRNA(Ala) + 34 L-Arginyl-tRNA(Arg) + 12 L-Asparaginyl-tRNA(Asn) + 4 L-Cysteinyl-tRNA(Cys) + 14 L-Glutaminyl-tRNA(Gln) + 36 Glycyl-tRNA(Gly) + 17 L-Histidyl-tRNA(His) + 23 L-Isoleucyl-tRNA(Ile) + 46 L-Leucyl-tRNA(Leu) + 24 L-Lysine-tRNA (Lys) + 16 L-Methionyl-tRNA (Met) + 24 L-Phenylalanyl-tRNA(Phe) + 24 L-Prolyl-tRNA(Pro) + 24 L-Seryl-tRNA(Ser) + 21 L-Threonyl-tRNA(Thr) + 6 L-Tryptophanyl-tRNA(Trp) + 32 L-Valyl-tRNA(Val) + 32 L-Aspartyl-tRNA(Asp) + 37 L-Glutamyl-tRNA(Glu) => 1934 H+ + 1934 Phosphate + 967 ADP + 967 GDP + 20 tRNA(Tyr) + 37 tRNA(Ala) + 34 tRNA(Arg) + 12 tRNA(Asn) + 4 tRNA(Cys) + 14 tRNA(Gln) + 36 tRNA(Gly) + 17 tRNA(His) + 23 tRNA(Ile) + 46 tRNA(Leu) + 24 tRNA(Lys) + 16 tRNA(Met) + 24 tRNA(Phe) + 24 tRNA(Pro) + 24 tRNA(Ser) + 21 tRNA(Thr) + 6 tRNA(Trp) + 32 tRNA(Val) + 32 tRNA(Asp) + 37 tRNA (Glu) + PAS_chr3_0808_peptide  (cytoplasm)

15920. r_PAS_chr3_0819_peptide_translation
   582 H2O + 291 ATP + 291 GTP + 7 L-Tyrosyl-tRNA(Tyr) + 13 L-Alanyl-tRNA(Ala) + 5 L-Arginyl-tRNA(Arg) + 6 L-Asparaginyl-tRNA(Asn) + 11 L-Glutaminyl-tRNA(Gln) + 10 Glycyl-tRNA(Gly) + 2 L-Histidyl-tRNA(His) + 9 L-Isoleucyl-tRNA(Ile) + 11 L-Leucyl-tRNA(Leu) + 13 L-Lysine-tRNA (Lys) + 2 L-Methionyl-tRNA (Met) + 5 L-Phenylalanyl-tRNA(Phe) + 5 L-Prolyl-tRNA(Pro) + 15 L-Seryl-tRNA(Ser) + 9 L-Threonyl-tRNA(Thr) + L-Tryptophanyl-tRNA(Trp) + 13 L-Valyl-tRNA(Val) + 2 L-Aspartyl-tRNA(Asp) + 6 L-Glutamyl-tRNA(Glu) => 582 H+ + 582 Phosphate + 291 ADP + 291 GDP + 7 tRNA(Tyr) + 13 tRNA(Ala) + 5 tRNA(Arg) + 6 tRNA(Asn) + 11 tRNA(Gln) + 10 tRNA(Gly) + 2 tRNA(His) + 9 tRNA(Ile) + 11 tRNA(Leu) + 13 tRNA(Lys) + 2 tRNA(Met) + 5 tRNA(Phe) + 5 tRNA(Pro) + 15 tRNA(Ser) + 9 tRNA(Thr) + tRNA(Trp) + 13 tRNA(Val) + 2 tRNA(Asp) + 6 tRNA (Glu) + PAS_chr3_0819_peptide  (cytoplasm)

15921. r_PAS_chr3_0821_peptide_translation
   1046 H2O + 523 ATP + 523 GTP + 23 L-Tyrosyl-tRNA(Tyr) + 9 L-Alanyl-tRNA(Ala) + 8 L-Arginyl-tRNA(Arg) + 10 L-Asparaginyl-tRNA(Asn) + 2 L-Cysteinyl-tRNA(Cys) + 6 L-Glutaminyl-tRNA(Gln) + 8 Glycyl-tRNA(Gly) + 4 L-Histidyl-tRNA(His) + 17 L-Isoleucyl-tRNA(Ile) + 42 L-Leucyl-tRNA(Leu) + 13 L-Lysine-tRNA (Lys) + 9 L-Methionyl-tRNA (Met) + 27 L-Phenylalanyl-tRNA(Phe) + 7 L-Prolyl-tRNA(Pro) + 25 L-Seryl-tRNA(Ser) + 14 L-Threonyl-tRNA(Thr) + 6 L-Tryptophanyl-tRNA(Trp) + 20 L-Valyl-tRNA(Val) + 9 L-Aspartyl-tRNA(Asp) + 2 L-Glutamyl-tRNA(Glu) => 1046 H+ + 1046 Phosphate + 523 ADP + 523 GDP + 23 tRNA(Tyr) + 9 tRNA(Ala) + 8 tRNA(Arg) + 10 tRNA(Asn) + 2 tRNA(Cys) + 6 tRNA(Gln) + 8 tRNA(Gly) + 4 tRNA(His) + 17 tRNA(Ile) + 42 tRNA(Leu) + 13 tRNA(Lys) + 9 tRNA(Met) + 27 tRNA(Phe) + 7 tRNA(Pro) + 25 tRNA(Ser) + 14 tRNA(Thr) + 6 tRNA(Trp) + 20 tRNA(Val) + 9 tRNA(Asp) + 2 tRNA (Glu) + PAS_chr3_0821_peptide  (cytoplasm)

15922. r_PAS_chr3_0822_peptide_translation
   3506 H2O + 1753 ATP + 1753 GTP + 45 L-Tyrosyl-tRNA(Tyr) + 30 L-Alanyl-tRNA(Ala) + 43 L-Arginyl-tRNA(Arg) + 62 L-Asparaginyl-tRNA(Asn) + 6 L-Cysteinyl-tRNA(Cys) + 24 L-Glutaminyl-tRNA(Gln) + 40 Glycyl-tRNA(Gly) + 12 L-Histidyl-tRNA(His) + 73 L-Isoleucyl-tRNA(Ile) + 126 L-Leucyl-tRNA(Leu) + 76 L-Lysine-tRNA (Lys) + 19 L-Methionyl-tRNA (Met) + 40 L-Phenylalanyl-tRNA(Phe) + 28 L-Prolyl-tRNA(Pro) + 76 L-Seryl-tRNA(Ser) + 42 L-Threonyl-tRNA(Thr) + 12 L-Tryptophanyl-tRNA(Trp) + 31 L-Valyl-tRNA(Val) + 50 L-Aspartyl-tRNA(Asp) + 41 L-Glutamyl-tRNA(Glu) => 3506 H+ + 3506 Phosphate + 1753 ADP + 1753 GDP + 45 tRNA(Tyr) + 30 tRNA(Ala) + 43 tRNA(Arg) + 62 tRNA(Asn) + 6 tRNA(Cys) + 24 tRNA(Gln) + 40 tRNA(Gly) + 12 tRNA(His) + 73 tRNA(Ile) + 126 tRNA(Leu) + 76 tRNA(Lys) + 19 tRNA(Met) + 40 tRNA(Phe) + 28 tRNA(Pro) + 76 tRNA(Ser) + 42 tRNA(Thr) + 12 tRNA(Trp) + 31 tRNA(Val) + 50 tRNA(Asp) + 41 tRNA (Glu) + PAS_chr3_0822_peptide  (cytoplasm)

15923. r_PAS_chr3_0824_peptide_translation
   582 H2O + 291 ATP + 291 GTP + 8 L-Tyrosyl-tRNA(Tyr) + 13 L-Alanyl-tRNA(Ala) + 12 L-Arginyl-tRNA(Arg) + 5 L-Asparaginyl-tRNA(Asn) + 2 L-Cysteinyl-tRNA(Cys) + 5 L-Glutaminyl-tRNA(Gln) + 4 Glycyl-tRNA(Gly) + 3 L-Histidyl-tRNA(His) + 6 L-Isoleucyl-tRNA(Ile) + 12 L-Leucyl-tRNA(Leu) + 8 L-Lysine-tRNA (Lys) + 2 L-Methionyl-tRNA (Met) + 8 L-Phenylalanyl-tRNA(Phe) + 5 L-Prolyl-tRNA(Pro) + 9 L-Seryl-tRNA(Ser) + 6 L-Threonyl-tRNA(Thr) + 12 L-Valyl-tRNA(Val) + 7 L-Aspartyl-tRNA(Asp) + 18 L-Glutamyl-tRNA(Glu) => 582 H+ + 582 Phosphate + 291 ADP + 291 GDP + 8 tRNA(Tyr) + 13 tRNA(Ala) + 12 tRNA(Arg) + 5 tRNA(Asn) + 2 tRNA(Cys) + 5 tRNA(Gln) + 4 tRNA(Gly) + 3 tRNA(His) + 6 tRNA(Ile) + 12 tRNA(Leu) + 8 tRNA(Lys) + 2 tRNA(Met) + 8 tRNA(Phe) + 5 tRNA(Pro) + 9 tRNA(Ser) + 6 tRNA(Thr) + 12 tRNA(Val) + 7 tRNA(Asp) + 18 tRNA (Glu) + PAS_chr3_0824_peptide  (cytoplasm)

15924. r_PAS_chr3_0826_peptide_translation
   998 H2O + 499 ATP + 499 GTP + 8 L-Tyrosyl-tRNA(Tyr) + 24 L-Alanyl-tRNA(Ala) + 14 L-Arginyl-tRNA(Arg) + 11 L-Asparaginyl-tRNA(Asn) + 8 L-Glutaminyl-tRNA(Gln) + 13 Glycyl-tRNA(Gly) + 5 L-Histidyl-tRNA(His) + 15 L-Isoleucyl-tRNA(Ile) + 28 L-Leucyl-tRNA(Leu) + 23 L-Lysine-tRNA (Lys) + 3 L-Methionyl-tRNA (Met) + 4 L-Phenylalanyl-tRNA(Phe) + 12 L-Prolyl-tRNA(Pro) + 13 L-Seryl-tRNA(Ser) + 10 L-Threonyl-tRNA(Thr) + 5 L-Tryptophanyl-tRNA(Trp) + 13 L-Valyl-tRNA(Val) + 20 L-Aspartyl-tRNA(Asp) + 20 L-Glutamyl-tRNA(Glu) => 998 H+ + 998 Phosphate + 499 ADP + 499 GDP + 8 tRNA(Tyr) + 24 tRNA(Ala) + 14 tRNA(Arg) + 11 tRNA(Asn) + 8 tRNA(Gln) + 13 tRNA(Gly) + 5 tRNA(His) + 15 tRNA(Ile) + 28 tRNA(Leu) + 23 tRNA(Lys) + 3 tRNA(Met) + 4 tRNA(Phe) + 12 tRNA(Pro) + 13 tRNA(Ser) + 10 tRNA(Thr) + 5 tRNA(Trp) + 13 tRNA(Val) + 20 tRNA(Asp) + 20 tRNA (Glu) + PAS_chr3_0826_peptide  (cytoplasm)

15925. r_PAS_chr3_0831_peptide_translation
   1286 H2O + 643 ATP + 643 GTP + 5 L-Tyrosyl-tRNA(Tyr) + 30 L-Alanyl-tRNA(Ala) + 9 L-Arginyl-tRNA(Arg) + 14 L-Asparaginyl-tRNA(Asn) + 4 L-Cysteinyl-tRNA(Cys) + 16 L-Glutaminyl-tRNA(Gln) + 38 Glycyl-tRNA(Gly) + 6 L-Histidyl-tRNA(His) + 32 L-Isoleucyl-tRNA(Ile) + 21 L-Leucyl-tRNA(Leu) + 20 L-Lysine-tRNA (Lys) + 6 L-Methionyl-tRNA (Met) + 10 L-Phenylalanyl-tRNA(Phe) + 18 L-Prolyl-tRNA(Pro) + 21 L-Seryl-tRNA(Ser) + 19 L-Threonyl-tRNA(Thr) + 28 L-Valyl-tRNA(Val) + 9 L-Aspartyl-tRNA(Asp) + 15 L-Glutamyl-tRNA(Glu) => 1286 H+ + 1286 Phosphate + 643 ADP + 643 GDP + 5 tRNA(Tyr) + 30 tRNA(Ala) + 9 tRNA(Arg) + 14 tRNA(Asn) + 4 tRNA(Cys) + 16 tRNA(Gln) + 38 tRNA(Gly) + 6 tRNA(His) + 32 tRNA(Ile) + 21 tRNA(Leu) + 20 tRNA(Lys) + 6 tRNA(Met) + 10 tRNA(Phe) + 18 tRNA(Pro) + 21 tRNA(Ser) + 19 tRNA(Thr) + 28 tRNA(Val) + 9 tRNA(Asp) + 15 tRNA (Glu) + PAS_chr3_0831_peptide  (cytoplasm)

15926. r_PAS_chr3_0832_peptide_translation
   2834 H2O + 1417 ATP + 1417 GTP + 37 L-Tyrosyl-tRNA(Tyr) + 61 L-Alanyl-tRNA(Ala) + 34 L-Arginyl-tRNA(Arg) + 28 L-Asparaginyl-tRNA(Asn) + 9 L-Cysteinyl-tRNA(Cys) + 28 L-Glutaminyl-tRNA(Gln) + 58 Glycyl-tRNA(Gly) + 19 L-Histidyl-tRNA(His) + 39 L-Isoleucyl-tRNA(Ile) + 57 L-Leucyl-tRNA(Leu) + 41 L-Lysine-tRNA (Lys) + 13 L-Methionyl-tRNA (Met) + 30 L-Phenylalanyl-tRNA(Phe) + 36 L-Prolyl-tRNA(Pro) + 39 L-Seryl-tRNA(Ser) + 37 L-Threonyl-tRNA(Thr) + 9 L-Tryptophanyl-tRNA(Trp) + 52 L-Valyl-tRNA(Val) + 36 L-Aspartyl-tRNA(Asp) + 45 L-Glutamyl-tRNA(Glu) => 2834 H+ + 2834 Phosphate + 1417 ADP + 1417 GDP + 37 tRNA(Tyr) + 61 tRNA(Ala) + 34 tRNA(Arg) + 28 tRNA(Asn) + 9 tRNA(Cys) + 28 tRNA(Gln) + 58 tRNA(Gly) + 19 tRNA(His) + 39 tRNA(Ile) + 57 tRNA(Leu) + 41 tRNA(Lys) + 13 tRNA(Met) + 30 tRNA(Phe) + 36 tRNA(Pro) + 39 tRNA(Ser) + 37 tRNA(Thr) + 9 tRNA(Trp) + 52 tRNA(Val) + 36 tRNA(Asp) + 45 tRNA (Glu) + PAS_chr3_0832_peptide  (cytoplasm)

15927. r_PAS_chr3_0834_peptide_translation
   2834 H2O + 1417 ATP + 1417 GTP + 37 L-Tyrosyl-tRNA(Tyr) + 67 L-Alanyl-tRNA(Ala) + 32 L-Arginyl-tRNA(Arg) + 31 L-Asparaginyl-tRNA(Asn) + 9 L-Cysteinyl-tRNA(Cys) + 28 L-Glutaminyl-tRNA(Gln) + 59 Glycyl-tRNA(Gly) + 18 L-Histidyl-tRNA(His) + 37 L-Isoleucyl-tRNA(Ile) + 59 L-Leucyl-tRNA(Leu) + 40 L-Lysine-tRNA (Lys) + 12 L-Methionyl-tRNA (Met) + 31 L-Phenylalanyl-tRNA(Phe) + 35 L-Prolyl-tRNA(Pro) + 39 L-Seryl-tRNA(Ser) + 32 L-Threonyl-tRNA(Thr) + 9 L-Tryptophanyl-tRNA(Trp) + 51 L-Valyl-tRNA(Val) + 33 L-Aspartyl-tRNA(Asp) + 49 L-Glutamyl-tRNA(Glu) => 2834 H+ + 2834 Phosphate + 1417 ADP + 1417 GDP + 37 tRNA(Tyr) + 67 tRNA(Ala) + 32 tRNA(Arg) + 31 tRNA(Asn) + 9 tRNA(Cys) + 28 tRNA(Gln) + 59 tRNA(Gly) + 18 tRNA(His) + 37 tRNA(Ile) + 59 tRNA(Leu) + 40 tRNA(Lys) + 12 tRNA(Met) + 31 tRNA(Phe) + 35 tRNA(Pro) + 39 tRNA(Ser) + 32 tRNA(Thr) + 9 tRNA(Trp) + 51 tRNA(Val) + 33 tRNA(Asp) + 49 tRNA (Glu) + PAS_chr3_0834_peptide  (cytoplasm)

15928. r_PAS_chr3_0841_peptide_translation
   2438 H2O + 1219 ATP + 1219 GTP + 15 L-Tyrosyl-tRNA(Tyr) + 57 L-Alanyl-tRNA(Ala) + 13 L-Arginyl-tRNA(Arg) + 21 L-Asparaginyl-tRNA(Asn) + 2 L-Cysteinyl-tRNA(Cys) + 14 L-Glutaminyl-tRNA(Gln) + 54 Glycyl-tRNA(Gly) + 14 L-Histidyl-tRNA(His) + 40 L-Isoleucyl-tRNA(Ile) + 70 L-Leucyl-tRNA(Leu) + 55 L-Lysine-tRNA (Lys) + 4 L-Methionyl-tRNA (Met) + 21 L-Phenylalanyl-tRNA(Phe) + 16 L-Prolyl-tRNA(Pro) + 49 L-Seryl-tRNA(Ser) + 36 L-Threonyl-tRNA(Thr) + 3 L-Tryptophanyl-tRNA(Trp) + 39 L-Valyl-tRNA(Val) + 43 L-Aspartyl-tRNA(Asp) + 43 L-Glutamyl-tRNA(Glu) => 2438 H+ + 2438 Phosphate + 1219 ADP + 1219 GDP + 15 tRNA(Tyr) + 57 tRNA(Ala) + 13 tRNA(Arg) + 21 tRNA(Asn) + 2 tRNA(Cys) + 14 tRNA(Gln) + 54 tRNA(Gly) + 14 tRNA(His) + 40 tRNA(Ile) + 70 tRNA(Leu) + 55 tRNA(Lys) + 4 tRNA(Met) + 21 tRNA(Phe) + 16 tRNA(Pro) + 49 tRNA(Ser) + 36 tRNA(Thr) + 3 tRNA(Trp) + 39 tRNA(Val) + 43 tRNA(Asp) + 43 tRNA (Glu) + PAS_chr3_0841_peptide  (cytoplasm)

15929. r_PAS_chr3_0842_peptide_translation
   2218 H2O + 1109 ATP + 1109 GTP + 23 L-Tyrosyl-tRNA(Tyr) + 46 L-Alanyl-tRNA(Ala) + 13 L-Arginyl-tRNA(Arg) + 24 L-Asparaginyl-tRNA(Asn) + 9 L-Cysteinyl-tRNA(Cys) + 16 L-Glutaminyl-tRNA(Gln) + 32 Glycyl-tRNA(Gly) + 19 L-Histidyl-tRNA(His) + 45 L-Isoleucyl-tRNA(Ile) + 53 L-Leucyl-tRNA(Leu) + 39 L-Lysine-tRNA (Lys) + 8 L-Methionyl-tRNA (Met) + 23 L-Phenylalanyl-tRNA(Phe) + 23 L-Prolyl-tRNA(Pro) + 39 L-Seryl-tRNA(Ser) + 32 L-Threonyl-tRNA(Thr) + 6 L-Tryptophanyl-tRNA(Trp) + 35 L-Valyl-tRNA(Val) + 34 L-Aspartyl-tRNA(Asp) + 35 L-Glutamyl-tRNA(Glu) => 2218 H+ + 2218 Phosphate + 1109 ADP + 1109 GDP + 23 tRNA(Tyr) + 46 tRNA(Ala) + 13 tRNA(Arg) + 24 tRNA(Asn) + 9 tRNA(Cys) + 16 tRNA(Gln) + 32 tRNA(Gly) + 19 tRNA(His) + 45 tRNA(Ile) + 53 tRNA(Leu) + 39 tRNA(Lys) + 8 tRNA(Met) + 23 tRNA(Phe) + 23 tRNA(Pro) + 39 tRNA(Ser) + 32 tRNA(Thr) + 6 tRNA(Trp) + 35 tRNA(Val) + 34 tRNA(Asp) + 35 tRNA (Glu) + PAS_chr3_0842_peptide  (cytoplasm)

15930. r_PAS_chr3_0843_peptide_translation
   2246 H2O + 1123 ATP + 1123 GTP + 17 L-Tyrosyl-tRNA(Tyr) + 56 L-Alanyl-tRNA(Ala) + 24 L-Arginyl-tRNA(Arg) + 29 L-Asparaginyl-tRNA(Asn) + 5 L-Cysteinyl-tRNA(Cys) + 17 L-Glutaminyl-tRNA(Gln) + 49 Glycyl-tRNA(Gly) + 12 L-Histidyl-tRNA(His) + 40 L-Isoleucyl-tRNA(Ile) + 36 L-Leucyl-tRNA(Leu) + 30 L-Lysine-tRNA (Lys) + 12 L-Methionyl-tRNA (Met) + 20 L-Phenylalanyl-tRNA(Phe) + 21 L-Prolyl-tRNA(Pro) + 29 L-Seryl-tRNA(Ser) + 42 L-Threonyl-tRNA(Thr) + L-Tryptophanyl-tRNA(Trp) + 54 L-Valyl-tRNA(Val) + 33 L-Aspartyl-tRNA(Asp) + 34 L-Glutamyl-tRNA(Glu) => 2246 H+ + 2246 Phosphate + 1123 ADP + 1123 GDP + 17 tRNA(Tyr) + 56 tRNA(Ala) + 24 tRNA(Arg) + 29 tRNA(Asn) + 5 tRNA(Cys) + 17 tRNA(Gln) + 49 tRNA(Gly) + 12 tRNA(His) + 40 tRNA(Ile) + 36 tRNA(Leu) + 30 tRNA(Lys) + 12 tRNA(Met) + 20 tRNA(Phe) + 21 tRNA(Pro) + 29 tRNA(Ser) + 42 tRNA(Thr) + tRNA(Trp) + 54 tRNA(Val) + 33 tRNA(Asp) + 34 tRNA (Glu) + PAS_chr3_0843_peptide  (cytoplasm)

15931. r_PAS_chr3_0845_peptide_translation
   1606 H2O + 803 ATP + 803 GTP + 12 L-Tyrosyl-tRNA(Tyr) + 20 L-Alanyl-tRNA(Ala) + 27 L-Arginyl-tRNA(Arg) + 17 L-Asparaginyl-tRNA(Asn) + 6 L-Cysteinyl-tRNA(Cys) + 12 L-Glutaminyl-tRNA(Gln) + 23 Glycyl-tRNA(Gly) + 8 L-Histidyl-tRNA(His) + 21 L-Isoleucyl-tRNA(Ile) + 32 L-Leucyl-tRNA(Leu) + 30 L-Lysine-tRNA (Lys) + 9 L-Methionyl-tRNA (Met) + 25 L-Phenylalanyl-tRNA(Phe) + 31 L-Prolyl-tRNA(Pro) + 28 L-Seryl-tRNA(Ser) + 10 L-Threonyl-tRNA(Thr) + 10 L-Tryptophanyl-tRNA(Trp) + 29 L-Valyl-tRNA(Val) + 26 L-Aspartyl-tRNA(Asp) + 25 L-Glutamyl-tRNA(Glu) => 1606 H+ + 1606 Phosphate + 803 ADP + 803 GDP + 12 tRNA(Tyr) + 20 tRNA(Ala) + 27 tRNA(Arg) + 17 tRNA(Asn) + 6 tRNA(Cys) + 12 tRNA(Gln) + 23 tRNA(Gly) + 8 tRNA(His) + 21 tRNA(Ile) + 32 tRNA(Leu) + 30 tRNA(Lys) + 9 tRNA(Met) + 25 tRNA(Phe) + 31 tRNA(Pro) + 28 tRNA(Ser) + 10 tRNA(Thr) + 10 tRNA(Trp) + 29 tRNA(Val) + 26 tRNA(Asp) + 25 tRNA (Glu) + PAS_chr3_0845_peptide  (cytoplasm)

15932. r_PAS_chr3_0859_peptide_translation
   854 H2O + 427 ATP + 427 GTP + 13 L-Tyrosyl-tRNA(Tyr) + 18 L-Alanyl-tRNA(Ala) + 8 L-Arginyl-tRNA(Arg) + 10 L-Asparaginyl-tRNA(Asn) + 2 L-Cysteinyl-tRNA(Cys) + 6 L-Glutaminyl-tRNA(Gln) + 13 Glycyl-tRNA(Gly) + L-Histidyl-tRNA(His) + 11 L-Isoleucyl-tRNA(Ile) + 30 L-Leucyl-tRNA(Leu) + 16 L-Lysine-tRNA (Lys) + 6 L-Methionyl-tRNA (Met) + 18 L-Phenylalanyl-tRNA(Phe) + 7 L-Prolyl-tRNA(Pro) + 13 L-Seryl-tRNA(Ser) + 11 L-Threonyl-tRNA(Thr) + 2 L-Tryptophanyl-tRNA(Trp) + 10 L-Valyl-tRNA(Val) + 9 L-Aspartyl-tRNA(Asp) + 9 L-Glutamyl-tRNA(Glu) => 854 H+ + 854 Phosphate + 427 ADP + 427 GDP + 13 tRNA(Tyr) + 18 tRNA(Ala) + 8 tRNA(Arg) + 10 tRNA(Asn) + 2 tRNA(Cys) + 6 tRNA(Gln) + 13 tRNA(Gly) + tRNA(His) + 11 tRNA(Ile) + 30 tRNA(Leu) + 16 tRNA(Lys) + 6 tRNA(Met) + 18 tRNA(Phe) + 7 tRNA(Pro) + 13 tRNA(Ser) + 11 tRNA(Thr) + 2 tRNA(Trp) + 10 tRNA(Val) + 9 tRNA(Asp) + 9 tRNA (Glu) + PAS_chr3_0859_peptide  (cytoplasm)

15933. r_PAS_chr3_0867_peptide_translation
   1202 H2O + 601 ATP + 601 GTP + 18 L-Tyrosyl-tRNA(Tyr) + 18 L-Alanyl-tRNA(Ala) + 3 L-Arginyl-tRNA(Arg) + 16 L-Asparaginyl-tRNA(Asn) + 2 L-Cysteinyl-tRNA(Cys) + 10 L-Glutaminyl-tRNA(Gln) + 25 Glycyl-tRNA(Gly) + 9 L-Histidyl-tRNA(His) + 12 L-Isoleucyl-tRNA(Ile) + 26 L-Leucyl-tRNA(Leu) + 24 L-Lysine-tRNA (Lys) + 5 L-Methionyl-tRNA (Met) + 21 L-Phenylalanyl-tRNA(Phe) + 15 L-Prolyl-tRNA(Pro) + 31 L-Seryl-tRNA(Ser) + 16 L-Threonyl-tRNA(Thr) + 4 L-Tryptophanyl-tRNA(Trp) + 15 L-Valyl-tRNA(Val) + 19 L-Aspartyl-tRNA(Asp) + 11 L-Glutamyl-tRNA(Glu) => 1202 H+ + 1202 Phosphate + 601 ADP + 601 GDP + 18 tRNA(Tyr) + 18 tRNA(Ala) + 3 tRNA(Arg) + 16 tRNA(Asn) + 2 tRNA(Cys) + 10 tRNA(Gln) + 25 tRNA(Gly) + 9 tRNA(His) + 12 tRNA(Ile) + 26 tRNA(Leu) + 24 tRNA(Lys) + 5 tRNA(Met) + 21 tRNA(Phe) + 15 tRNA(Pro) + 31 tRNA(Ser) + 16 tRNA(Thr) + 4 tRNA(Trp) + 15 tRNA(Val) + 19 tRNA(Asp) + 11 tRNA (Glu) + PAS_chr3_0867_peptide  (cytoplasm)

15934. r_PAS_chr3_0868_peptide_translation
   1418 H2O + 709 ATP + 709 GTP + 14 L-Tyrosyl-tRNA(Tyr) + 23 L-Alanyl-tRNA(Ala) + 11 L-Arginyl-tRNA(Arg) + 20 L-Asparaginyl-tRNA(Asn) + 2 L-Cysteinyl-tRNA(Cys) + 11 L-Glutaminyl-tRNA(Gln) + 36 Glycyl-tRNA(Gly) + 6 L-Histidyl-tRNA(His) + 23 L-Isoleucyl-tRNA(Ile) + 41 L-Leucyl-tRNA(Leu) + 24 L-Lysine-tRNA (Lys) + 8 L-Methionyl-tRNA (Met) + 11 L-Phenylalanyl-tRNA(Phe) + 11 L-Prolyl-tRNA(Pro) + 28 L-Seryl-tRNA(Ser) + 22 L-Threonyl-tRNA(Thr) + 2 L-Tryptophanyl-tRNA(Trp) + 23 L-Valyl-tRNA(Val) + 17 L-Aspartyl-tRNA(Asp) + 21 L-Glutamyl-tRNA(Glu) => 1418 H+ + 1418 Phosphate + 709 ADP + 709 GDP + 14 tRNA(Tyr) + 23 tRNA(Ala) + 11 tRNA(Arg) + 20 tRNA(Asn) + 2 tRNA(Cys) + 11 tRNA(Gln) + 36 tRNA(Gly) + 6 tRNA(His) + 23 tRNA(Ile) + 41 tRNA(Leu) + 24 tRNA(Lys) + 8 tRNA(Met) + 11 tRNA(Phe) + 11 tRNA(Pro) + 28 tRNA(Ser) + 22 tRNA(Thr) + 2 tRNA(Trp) + 23 tRNA(Val) + 17 tRNA(Asp) + 21 tRNA (Glu) + PAS_chr3_0868_peptide  (cytoplasm)